One subsystem of eco_can_v1 (matthewmoore1/Limonene-Project), a genome-scale metabolic model of Escherichia coli str. K-12 substr. MG1655: 194 reactions and 178 genes.
The model file names no subsystems; reactions are grouped by the subsystem or pathway that their identifiers have in BiGG, VMH, KEGG or MetaCyc, so a group may be only a fragment of its pathway.

1. 3-hydroxycinnamate hydroxylase, EC 1.14.13.127
   3-hydroxycinnamic acid + H+ + NADH + O2 => 2,3-dihydroxicinnamic acid + H2O + NAD+  (cytoplasm)
   Genes: mhpA

2. 2,3-dihydroxycinnamate 1,2-dioxygenase, EC 1.13.11.16
   2,3-dihydroxicinnamic acid + O2 => H+ + 2-hydroxy-6-ketononatrienedioate  (cytoplasm)
   Genes: mhpB

3. 2-hydroxy-6-ketononotrienedioate hydrolase, EC 3.7.1.14
   H2O + 2-hydroxy-6-ketononatrienedioate => Fumarate + H+ + 2-Oxopent-4-enoate  (cytoplasm)
   Genes: mhpC

4. 2-oxopent-4-enoate hydratase, EC 4.2.1.80
   H2O + 2-Oxopent-4-enoate => 4-Hydroxy-2-oxopentanoate  (cytoplasm)
   Genes: mhpD

5. 4-hydroxy-2-oxopentanoate aldolase, EC 4.1.2, 4.1.2.n4, 4.1.3.39
   4-Hydroxy-2-oxopentanoate => Acetaldehyde + Pyruvate  (cytoplasm)
   Genes: mhpE

6. aldehyde dehydrogenase (acetaldehyde, NAD), EC 1.2.1.3, 1.2.1.5
   Acetaldehyde + H2O + NAD+ => Acetate + 2 H+ + NADH  (cytoplasm)
   Genes: puuC

7. aldehyde dehydrogenase (acetaldehyde, NADP), EC 1.2.1.-, 1.2.1.4, 1.2.1.5
   Acetaldehyde + H2O + NADP+ => Acetate + 2 H+ + NADPH  (cytoplasm)
   Genes: aldB

8. 2-dehydro-3-deoxy-6-phosphogalactonate aldolase, EC 4.1.2.21, 4.1.2.55
   2-Dehydro-3-deoxy-D-galactonate 6-phosphate <=> Glyceraldehyde 3-phosphate + Pyruvate  (cytoplasm)
   Genes: dgoA

9. Tagatose-bisphosphate aldolase, EC 4.1.2.40
   D-Tagatose 1,6-biphosphate <=> Dihydroxyacetone phosphate + Glyceraldehyde 3-phosphate  (cytoplasm)
   Genes: (kbaZ and kbaY) or (gatZ and gatY)

10. L-fuculose 1-phosphate aldolase, EC 4.1.2.17
   L-Fuculose 1-phosphate <=> Dihydroxyacetone phosphate + L-Lactaldehyde  (cytoplasm)
   Genes: ygbL or fucA

11. glycerol-3-phosphate dehydrogenase (NADP), EC 1.1.1.94
   Glycerol 3-phosphate + NADP+ <=> Dihydroxyacetone phosphate + H+ + NADPH  (cytoplasm)
   Genes: gpsA

12. Rhamnulose-1-phosphate aldolase, EC 4.1.2.19
   L-Rhamnulose 1-phosphate <=> Dihydroxyacetone phosphate + L-Lactaldehyde  (cytoplasm)
   Genes: rhaD

13. lactaldehyde dehydrogenase, EC 1.2.1.22
   H2O + L-Lactaldehyde + NAD+ => 2 H+ + L-Lactate + NADH  (cytoplasm)
   Genes: aldA

14. lacaldehyde reductase (S-propane-1,2-diol forming), EC 1.1.1.77
   H+ + L-Lactaldehyde + NADH <=> (S)-Propane-1,2-diol + NAD+  (cytoplasm)
   Genes: fucO

15. methylisocitrate lyase, EC 4.1.3.30
   methylisocitrate <=> Pyruvate + Succinate  (cytoplasm)
   Genes: prpB

16. Propanoyl-CoA: succinate CoA-transferase, EC 2.8.3.1
   Propanoyl-CoA + Succinate => Propionate (n-C3:0) + Succinyl-CoA  (cytoplasm)
   Genes: scpC

17. acetate-CoA ligase (ADP-forming), EC 6.2.1.13
   ATP + CoA + Propionate (n-C3:0) => ADP + Phosphate + Propanoyl-CoA  (cytoplasm)
   Genes: acs

18. 2-methylcitrate synthase, EC 2.3.3.5
   H2O + Oxaloacetate + Propanoyl-CoA => 2-Methylcitrate + CoA + H+  (cytoplasm)
   Genes: prpC

19. 2-methylcitrate dehydratase, EC 4.2.1.79
   2-Methylcitrate => cis-2-Methylaconitate + H2O  (cytoplasm)
   Genes: prpD

20. 2-methylisocitrate dehydratase, EC 4.2.1.99
   cis-2-Methylaconitate + H2O <=> methylisocitrate  (cytoplasm)
   Genes: acnB

21. Phosphate acetyltransferase, EC 2.3.1.222, 2.3.1.8
   Phosphate + Propanoyl-CoA => CoA + Propanoyl phosphate  (cytoplasm)
   Genes: pta

22. Propionate kinase, EC 2.7.2.15
   ADP + Propanoyl phosphate <=> ATP + Propionate (n-C3:0)  (cytoplasm)
   Genes: tdcD

23. Methylmalonyl-CoA mutase
   Succinyl-CoA => (S)-Methylmalonyl-CoA  (cytoplasm)
   Genes: scpA

24. Methylmalonyl-CoA decarboxylase, EC 4.1.1.41, 4.1.1.9
   H+ + (S)-Methylmalonyl-CoA => CO2 + Propanoyl-CoA  (cytoplasm)
   Genes: scpB

25. 3-(3-hydroxy-phenyl)propionate hydroxylase, EC 1.14.13.127
   3-(3-hydroxy-phenyl)propionate + H+ + NADH + O2 => 3-(2,3-Dihydroxyphenyl)propanoate + H2O + NAD+  (cytoplasm)
   Genes: mhpA

26. 2,3-dihydroxypheylpropionate 1,2-dioxygenase, EC 1.13.11.16
   3-(2,3-Dihydroxyphenyl)propanoate + O2 => H+ + 2-Hydroxy-6-oxonona-2,4-diene-1,9-dioate  (cytoplasm)
   Genes: mhpB

27. 2-hydroxy-6-ketonona-2,4-dienedioic acid hydrolase, EC 3.7.1.14
   H2O + 2-Hydroxy-6-oxonona-2,4-diene-1,9-dioate => H+ + 2-Oxopent-4-enoate + Succinate  (cytoplasm)
   Genes: mhpC

28. arabinose-5-phosphate isomerase, EC 5.3.1.13
   D-Ribulose 5-phosphate <=> D-Arabinose 5-phosphate  (cytoplasm)
   Genes: kdsD or gutQ

29. alpha-amylase
   1,4-alpha-D-glucan => Maltohexaose  (cytoplasm)
   Genes: amyA

30. Amylomaltase (maltohexaose), EC 2.4.1.25
   Maltose + Maltohexaose => D-Glucose + Maltoheptaose  (cytoplasm)
   Genes: malQ

31. D-glucose O-acetyltransferase, EC 2.3.1.79
   Acetyl-CoA + D-Glucose <=> 6-Acetyl-D-glucose + CoA  (cytoplasm)
   Genes: maa

32. xylose isomerase, EC 5.3.1.5
   D-Glucose <=> D-Fructose  (cytoplasm)
   Genes: xylA

33. hexokinase (D-fructose:ATP), EC 2.7.1.1, 2.7.1.4
   ATP + D-Fructose => ADP + D-Fructose 6-phosphate + H+  (cytoplasm)
   Genes: mak

34. Allulose 6-phosphate epimerase, EC 5.1.3, 5.1.3.-
   Allulose 6-phosphate <=> D-Fructose 6-phosphate  (cytoplasm)
   Genes: alsE

35. D-fructose 6-phosphate phosphatase
   D-Fructose 6-phosphate + H2O => D-Fructose + Phosphate  (cytoplasm)
   Genes: ybiV

36. mannitol-1-phosphate 5-dehydrogenase, EC 1.1.1.17
   D-Mannitol 1-phosphate + NAD+ <=> D-Fructose 6-phosphate + H+ + NADH  (cytoplasm)
   Genes: mtlD

37. mannose-6-phosphate isomerase, EC 5.3.1.8
   D-Mannose 6-phosphate <=> D-Fructose 6-phosphate  (cytoplasm)
   Genes: manA

38. sorbitol-6-phosphate dehydrogenase, EC 1.1.1.140
   NAD+ + D-Sorbitol 6-phosphate <=> D-Fructose 6-phosphate + H+ + NADH  (cytoplasm)
   Genes: srlD

39. Maltodextrin glucosidase (maltoheptaose), EC 3.2.1.20
   H2O + Maltoheptaose => D-Glucose + Maltohexaose  (cytoplasm)
   Genes: malZ

40. Maltodextrin glucosidase (maltohexaose), EC 3.2.1.20
   H2O + Maltohexaose => D-Glucose + Maltopentaose  (cytoplasm)
   Genes: malZ

41. Amylomaltase (maltopentaose), EC 2.4.1.25
   Maltose + Maltopentaose => D-Glucose + Maltohexaose  (cytoplasm)
   Genes: malQ

42. Maltodextrin phosphorylase (maltohexaose), EC 2.4.1.1
   Maltohexaose + Phosphate <=> D-Glucose 1-phosphate + Maltopentaose  (cytoplasm)
   Genes: malP

43. Maltodextrin phosphorylase (maltopentaose), EC 2.4.1.1
   Maltopentaose + Phosphate <=> D-Glucose 1-phosphate + Maltotetraose  (cytoplasm)
   Genes: malP

44. Maltodextrin phosphorylase (maltoheptaose), EC 2.4.1.1
   Maltoheptaose + Phosphate <=> D-Glucose 1-phosphate + Maltohexaose  (cytoplasm)
   Genes: malP

45. phosphoglucomutase, EC 5.4.2.2, 5.4.2.5, 5.4.2.8
   D-Glucose 1-phosphate <=> D-Glucose 6-phosphate  (cytoplasm)
   Genes: yqaB or pgm

46. Fructoselysine phosphate deglycase
   fructoselysine Phosphate + H2O <=> D-Glucose 6-phosphate + L-Lysine  (cytoplasm)
   Genes: frlB

47. alpha,alpha-trehalose-phosphate synthase (UDP-forming), EC 2.4.1.15
   D-Glucose 6-phosphate + UDPglucose => H+ + alpha,alpha'-Trehalose 6-phosphate + UDP  (cytoplasm)
   Genes: otsA

48. trehalose-6-phosphate hydrolase, EC 3.2.1.122, 3.2.1.93
   H2O + alpha,alpha'-Trehalose 6-phosphate => D-Glucose 6-phosphate + D-Glucose  (cytoplasm)
   Genes: treC

49. trehalose-phosphatase, EC 3.1.3.12
   H2O + alpha,alpha'-Trehalose 6-phosphate => Phosphate + Trehalose  (cytoplasm)
   Genes: otsB

50. alpha,alpha-trehalase, EC 3.2.1.28
   H2O + Trehalose => 2 D-Glucose  (cytoplasm)
   Genes: treF

51. UDPglucose--hexose-1-phosphate uridylyltransferase, EC 2.7.7.12
   alpha-D-Galactose 1-phosphate + UDPglucose <=> D-Glucose 1-phosphate + UDPgalactose  (cytoplasm)
   Genes: galT

52. UDPglucose 4-epimerase, EC 5.1.3.2
   UDPglucose <=> UDPgalactose  (cytoplasm)
   Genes: galE

53. Amylomaltase (maltotetraose), EC 2.4.1.25
   Maltose + Maltotetraose => D-Glucose + Maltopentaose  (cytoplasm)
   Genes: malQ

54. Maltodextrin glucosidase (maltopentaose), EC 3.2.1.20, 3.2.1.74
   H2O + Maltopentaose => D-Glucose + Maltotetraose  (cytoplasm)
   Genes: malZ

55. Maltodextrin glucosidase (maltotetraose)
   H2O + Maltotetraose => D-Glucose + Maltotriose  (cytoplasm)
   Genes: malZ

56. Amylomaltase (maltotriose), EC 2.4.1.25
   Maltose + Maltotriose => D-Glucose + Maltotetraose  (cytoplasm)
   Genes: malQ

57. Maltodextrin glucosidase (maltotriose), EC 3.2.1.20
   H2O + Maltotriose => D-Glucose + Maltose  (cytoplasm)
   Genes: malZ

58. maltose O-acetyltransferase, EC 2.3.1.79
   Acetyl-CoA + Maltose <=> Acetyl-maltose + CoA  (cytoplasm)
   Genes: maa

59. alpha-amylase (periplasm)
   1,4-alpha-D-glucan => Maltohexaose  (periplasm)
   Genes: malS

60. Arbutin 6-phosphate glucohydrolase, EC 3.2.1.86
   Arbutin 6-phosphate + H2O => D-Glucose 6-phosphate + Hydroquinone  (cytoplasm)
   Genes: bglA

61. N-acetylmuramate 6-phosphate hydrolase, EC 4.2.1.126
   N-acetylmuramate 6-phosphate + H2O => N-Acetyl-D-glucosamine 6-phosphate + D-Lactate  (cytoplasm)
   Genes: murQ

62. N-acetylglucosamine-6-phosphate deacetylase, EC 3.5.1.25
   N-Acetyl-D-glucosamine 6-phosphate + H2O => Acetate + D-Glucosamine 6-phosphate  (cytoplasm)
   Genes: nagA

63. glucosamine-6-phosphate deaminase, EC 3.5.99.6
   D-Glucosamine 6-phosphate + H2O => D-Fructose 6-phosphate + Ammonium  (cytoplasm)
   Genes: nagB

64. N-acetylmannosamine 6-phosphate epimerase, EC 5.1.3.9
   N-Acetyl-D-mannosamine 6-phosphate <=> N-Acetyl-D-glucosamine 6-phosphate  (cytoplasm)
   Genes: nanE

65. N-Acetylneuraminate lyase, EC 4.1.3.3
   N-Acetylneuraminate => N-Acetyl-D-mannosamine + Pyruvate  (cytoplasm)
   Genes: nanA

66. N-acetyl-D-mannosamine kinase, EC 2.7.1.60
   N-Acetyl-D-mannosamine + ATP => N-Acetyl-D-mannosamine 6-phosphate + ADP + H+  (cytoplasm)
   Genes: nanK

67. adenosine hydrolase, EC 3.2.2.1, 3.2.2.7, 3.2.2.8
   Adenosine + H2O => Adenine + D-Ribose  (cytoplasm)
   Genes: rihC

68. ribokinase, EC 2.7.1.15
   ATP + D-Ribose => ADP + H+ + alpha-D-Ribose 5-phosphate  (cytoplasm)
   Genes: rbsK

69. phosphopentomutase, EC 5.4.2, 5.4.2.2, 5.4.2.7
   alpha-D-Ribose 1-phosphate <=> alpha-D-Ribose 5-phosphate  (cytoplasm)
   Genes: yhfW or deoB

70. ribose 5-phosphate phosphatase
   H2O + alpha-D-Ribose 5-phosphate => Phosphate + D-Ribose  (cytoplasm)
   Genes: ybiV

71. alcohol dehydrogenase (glycerol), EC 1.1.1.21, 1.1.1.72
   D-Glyceraldehyde + H+ + NADH <=> Glycerol + NAD+  (cytoplasm)
   Genes: frmA

72. Glycerol dehydrogenase, EC 1.1.1.6
   Glycerol + NAD+ => Dihydroxyacetone + H+ + NADH  (cytoplasm)
   Genes: gldA

73. Dihydroxyacetone phosphotransferase, EC 2.7.1.121
   Dihydroxyacetone + Phosphoenolpyruvate => Dihydroxyacetone phosphate + Pyruvate  (cytoplasm)
   Genes: dhaK and dhaL and dhaM and ptsH and ptsI

74. glycerol kinase, EC 2.7.1.30
   ATP + Glycerol => ADP + Glycerol 3-phosphate + H+  (cytoplasm)
   Genes: glpK

75. glycerol-3-phosphatase, EC 3.1.3.2, 3.1.3.21
   Glycerol 3-phosphate + H2O => Glycerol + Phosphate  (cytoplasm)
   Genes: ybiV

76. aldehyde dehydrogenase (phenylacetaldehyde, NAD), EC 1.2.1.39, 1.2.1.5
   H2O + NAD+ + Phenylacetaldehyde <=> 2 H+ + NADH + Phenylacetic acid  (cytoplasm)
   Genes: feaB

77. phenylacetate-CoA ligase, EC 6.2.1.30
   ATP + CoA + Phenylacetic acid => AMP + Phenylacetyl-CoA + Diphosphate  (cytoplasm)
   Genes: paaK

78. ring 1,2-phenylacetyl-CoA epoxidase (NADPH)
   H+ + NADPH + O2 + Phenylacetyl-CoA => H2O + NADP+ + Ring 1,2-epoxyphenylacetyl-CoA  (cytoplasm)
   Genes: paaA and paaB and paaC and paaD and paaE

79. ring 1,2-epoxyphenylacetyl-CoA isomerase (oxepin-CoA forming)
   Ring 1,2-epoxyphenylacetyl-CoA <=> 2-oxepin-2(3H)-ylideneacetyl-CoA  (cytoplasm)
   Genes: paaG

80. oxepin-CoA hydrolase/ 3-oxo-5,6-dehydrosuberyl-CoA semialdehyde dehydrogenase (NADP+)
   2-oxepin-2(3H)-ylideneacetyl-CoA + 2 H2O + NADP+ => 3-oxo-5,6-dehydrosuberyl-CoA + 2 H+ + NADPH  (cytoplasm)
   Genes: paaZ

81. 3-oxo-5,6-dehydrosuberyl-CoA thiolase, EC 2.3.1.223
   3-oxo-5,6-dehydrosuberyl-CoA + CoA => 2,3-dehydroadipyl-CoA + Acetyl-CoA  (cytoplasm)
   Genes: paaG and paaJ

82. 2,3-dehydroadipyl-CoA hydratase, EC 4.2.1.17
   2,3-dehydroadipyl-CoA + H2O <=> (3S)-3-Hydroxyadipyl-CoA  (cytoplasm)
   Genes: paaF

83. 3-hydroxyadipyl-CoA dehydrogenase (NAD+), EC 1.1.1.157, 1.1.1.35
   (3S)-3-Hydroxyadipyl-CoA + NAD+ <=> H+ + NADH + 3-Oxoadipyl-CoA  (cytoplasm)
   Genes: paaH

84. acetyl-CoA:acetoacetyl-CoA transferase, EC 2.8.3.8, 2.8.3.9
   Acetoacetate + Acetyl-CoA => Acetoacetyl-CoA + Acetate  (cytoplasm)
   Genes: atoD and atoA

85. Acetyl-CoA:butyrate-CoA transferase, EC 2.8.3.8
   Acetyl-CoA + Butyrate (n-C4:0) => Acetate + Butanoyl-CoA  (cytoplasm)
   Genes: atoD and atoA

86. Acetyl-CoA:hexanoate-CoA transferase, EC 2.8.3.8
   Acetyl-CoA + Hexanoate (n-C6:0) => Acetate + Hexanoyl-CoA (n-C6:0CoA)  (cytoplasm)
   Genes: atoD and atoA

87. aldehyde dehydrogenase (propanal, NADP)
   H2O + NADP+ + Propanal => 2 H+ + NADPH + Propionate (n-C3:0)  (cytoplasm)
   Genes: aldB

88. aldehyde dehydrogenase (butanal, NAD)
   Butanal + H2O + NAD+ => Butyrate (n-C4:0) + 2 H+ + NADH  (cytoplasm)

89. Allose kinase, EC 2.7.1.55
   D-Allose + ATP => ADP + D-Allose 6-phosphate + H+  (cytoplasm)
   Genes: alsK

90. Allose 6-phosphate isomerase, EC 5.3.1.6
   D-Allose 6-phosphate <=> Allulose 6-phosphate  (cytoplasm)
   Genes: rpiB

91. allantoate amidohydrolase, EC 3.5.3.9
   Allantoate + 2 H2O + 2 H+ => CO2 + 2 Ammonium + (-)-Ureidoglycolate  (cytoplasm)
   Genes: allC

92. ureidoglycolate dehydrogenase, EC 1.1.1.154, 1.1.1.350
   NAD+ + (-)-Ureidoglycolate => H+ + NADH + Oxalureate  (cytoplasm)
   Genes: allD

93. altronate hydrolase, EC 4.2.1.7
   D-Altronate => 2-Dehydro-3-deoxy-D-gluconate + H2O  (cytoplasm)
   Genes: uxaA

94. 2-dehydro-3-deoxygluconokinase, EC 2.7.1.178, 2.7.1.45
   2-Dehydro-3-deoxy-D-gluconate + ATP => 2-Dehydro-3-deoxy-D-gluconate 6-phosphate + ADP + H+  (cytoplasm)
   Genes: kdgK

95. L-arabinose isomerase, EC 5.3.1.4, 5.3.1.5
   L-Arabinose <=> L-Ribulose  (cytoplasm)
   Genes: araA

96. L-ribulokinase (L-ribulose), EC 2.7.1.16
   ATP + L-Ribulose => ADP + H+ + L-Ribulose 5-phosphate  (cytoplasm)
   Genes: araB

97. L-ribulose-phosphate 4-epimerase, EC 5.1.3.4
   L-Ribulose 5-phosphate <=> D-Xylulose 5-phosphate  (cytoplasm)
   Genes: ulaF or sgbE or araD

98. L-ascorbate 6-phosphate lactonase, EC 3.1.1, 3.1.1.-
   L-ascorbate-6-phosphate + H2O => 3-keto-L-gulonate-6-phosphate + H+  (cytoplasm)
   Genes: ulaG

99. 3-keto-L-gulonate 6-phosphate decarboxylase, EC 4.1.1.85
   3-keto-L-gulonate-6-phosphate + H+ => CO2 + L-Xylulose 5-phosphate  (cytoplasm)
   Genes: ulaD or sgbH

100. L-xylulose 5-phosphate 3-epimerase, EC 5.-.-.-, 5.1.3.22
   L-Xylulose 5-phosphate => L-Ribulose 5-phosphate  (cytoplasm)
   Genes: ulaE

101. Cinnamate dioxygenase, EC 1.14.12.19
   trans-Cinnamate + H+ + NADH + O2 => cis-3-(3-carboxyethenyl)-3,5-cyclohexadiene-1,2-diol + NAD+  (cytoplasm)
   Genes: hcaE and hcaF and hcaC and hcaD

102. 2,3-dihydroxycinnamate dehydrogenase, EC 1.3.1.87
   cis-3-(3-carboxyethenyl)-3,5-cyclohexadiene-1,2-diol + NAD+ => 2,3-dihydroxicinnamic acid + H+ + NADH  (cytoplasm)
   Genes: hcaB

103. Cytidine hydrolase, EC 3.2.2.3, 3.2.2.8
   Cytidine + H2O => Cytosine + D-Ribose  (cytoplasm)
   Genes: rihB or rihA or rihC

104. 2,3-diaminopropionate amonnia lyase, EC 4.3.1.15
   2,3-diaminopropionate + H2O => 2 Ammonium + Pyruvate  (cytoplasm)
   Genes: ygeX

105. diacetylchitobiose-6-phosphate hydrolase
   diacetylchitobiose-6-phosphate + H2O => N-Acetyl-D-glucosamine 6-phosphate + N-Acetyl-D-glucosamine  (cytoplasm)
   Genes: chbF

106. dihydropteridine reductase, EC 1.5.1.34
   6,7-Dihydropteridine + 3 H+ + NADPH => NADP+ + 5,6,7,8-tetrahydropteridine  (cytoplasm)
   Genes: nfsB Closed in the default model.

107. dihydropteridine reductase (NADH), EC 1.5.1.34
   6,7-Dihydropteridine + 3 H+ + NADH => NAD+ + 5,6,7,8-tetrahydropteridine  (cytoplasm)
   Genes: nfsB Closed in the default model.

108. 2,5-diketo-D-gluconate reductase
   2,5-diketo-D-gluconate + H+ + NADPH => 2-Dehydro-L-gulonate + NADP+  (cytoplasm)
   Genes: dkgB or dkgA

109. 2-Dehydro-L-gulonate reductase to gluconate (NADH)
   2-Dehydro-L-gulonate + H+ + NADH => D-Gluconate + NAD+  (cytoplasm)
   Genes: ghrB

110. 5-dehydro-D-gluconate reductase, EC 1.1.1, 1.1.1.69
   5-Dehydro-D-gluconate + H+ + NADPH <=> D-Gluconate + NADP+  (cytoplasm)
   Genes: idnO

111. gluconokinase, EC 2.7.1.12
   ATP + D-Gluconate => 6-Phospho-D-gluconate + ADP + H+  (cytoplasm)
   Genes: idnK or gntK

112. 2-Dehydro-L-gulonate reductase to gluconate (NADPH)
   2-Dehydro-L-gulonate + H+ + NADPH => D-Gluconate + NADP+  (cytoplasm)
   Genes: ghrB

113. 2-dehydro-L-gulonate reductase (NADH)
   2-Dehydro-L-gulonate + H+ + NADH => L-Idonate + NAD+  (cytoplasm)
   Genes: ghrB

114. L-idonate 5-dehydrogenase, EC 1.1.1.264, 1.1.1.366
   5-Dehydro-D-gluconate + H+ + NADH <=> L-Idonate + NAD+  (cytoplasm)
   Genes: idnD

115. 2-dehydro-L-gulonate reductase (NADPH)
   2-Dehydro-L-gulonate + H+ + NADPH => L-Idonate + NADP+  (cytoplasm)
   Genes: ghrB

116. 2,5-diketo-D-gluconate reductase (NADH)
   2,5-diketo-D-gluconate + H+ + NADH => 5-Dehydro-D-gluconate + NAD+  (cytoplasm)
   Genes: ghrB

117. L-indonate 5-dehydrogenase (NADP), EC 1.1.1.264
   5-Dehydro-D-gluconate + H+ + NADPH => L-Idonate + NADP+  (cytoplasm)
   Genes: idnD

118. 2,5-diketo-D-gluconate reductase (NADPH), EC 1.1.1, 1.1.1.215
   2,5-diketo-D-gluconate + H+ + NADPH => 5-Dehydro-D-gluconate + NADP+  (cytoplasm)
   Genes: ghrB

119. 2,3 dioxo-L-gulonate reductase, EC 1.1.1.130
   2,3-Dioxo-L-gulonate + H+ + NADH => 3-Dehydro-L-gulonate + NAD+  (cytoplasm)
   Genes: yiaK

120. 3-keto-L-gulonate kinase, EC 2.7.1.53
   3-Dehydro-L-gulonate + ATP => 3-keto-L-gulonate-6-phosphate + ADP + H+  (cytoplasm)
   Genes: lyxK

121. D(-)-tartrate dehydratase, EC 4.2.1.81
   D-tartrate => H2O + Oxaloacetate  (cytoplasm)
   Genes: fumB

122. L-fucose isomerase, EC 5.3.1.3
   L-Fucose <=> L-fuculose  (cytoplasm)
   Genes: fucI

123. L-fuculokinase, EC 2.7.1.51
   ATP + L-fuculose => ADP + L-Fuculose 1-phosphate + H+  (cytoplasm)
   Genes: fucK

124. beta-fructofuranosidase, EC 3.2.1.26
   H2O + Sucrose 6-phosphate => D-Fructose + D-Glucose 6-phosphate  (cytoplasm)

125. fructose-1-phosphate kinase, EC 2.7.1.56
   ATP + D-Fructose 1-phosphate => ADP + D-Fructose 1,6-bisphosphate + H+  (cytoplasm)
   Genes: fruK

126. fructoselysine 3-epimerase
   psicoselysine <=> fructoselysine  (cytoplasm)
   Genes: frlC

127. Fructoselysine Kinase
   ATP + fructoselysine => ADP + fructoselysine Phosphate + H+  (cytoplasm)
   Genes: frlD

128. glycerol-2-phosphate phosphatase, EC 3.1.3.19
   Glycerol 2-phosphate + H2O => Glycerol + Phosphate  (cytoplasm)
   Genes: suhB

129. glycerol 2-phosphate phosphatase (periplasmic), EC 3.1.3.19
   Glycerol 2-phosphate + H2O => Glycerol + Phosphate  (periplasm)
   Genes: aphA

130. galactarate dehydratase, EC 4.2.1.42
   D-Galactarate => 5-Dehydro-4-deoxy-D-glucarate + H2O  (cytoplasm)
   Genes: garD

131. 5-dehydro-4-deoxyglucarate aldolase, EC 4.1.2.20
   5-Dehydro-4-deoxy-D-glucarate => 2-Hydroxy-3-oxopropanoate + Pyruvate  (cytoplasm)
   Genes: garL

132. hydroxypyruvate isomerase, EC 5.3.1.22
   Hydroxypyruvate <=> 2-Hydroxy-3-oxopropanoate  (cytoplasm)
   Genes: hyi

133. tartronate semialdehyde reductase, EC 1.1.1, 1.1.1.60
   2-Hydroxy-3-oxopropanoate + H+ + NADH <=> (R)-Glycerate + NAD+  (cytoplasm)
   Genes: glxR or garR

134. L-galactonate oxidoreductase, EC 1.1.1.
   L-Galactonate + NAD+ => H+ + NADH + D-Tagaturonate  (cytoplasm)
   Genes: lgoD

135. glucuronate isomerase (D-galacturonate), EC 5.3.1.12
   D-Galacturonate <=> D-Tagaturonate  (cytoplasm)
   Genes: uxaC

136. tagaturonate reductase, EC 1.1.1.58
   D-Altronate + NAD+ <=> H+ + NADH + D-Tagaturonate  (cytoplasm)
   Genes: uxaB

137. galactonate dehydratase, EC 4.2.1.140, 4.2.1.6
   D-Galactonate => 2-Dehydro-3-deoxy-D-galactonate + H2O  (cytoplasm)
   Genes: dgoD

138. 2-dehydro-3-deoxygalactonokinase, EC 2.7.1.178, 2.7.1.58
   2-Dehydro-3-deoxy-D-galactonate + ATP => 2-Dehydro-3-deoxy-D-galactonate 6-phosphate + ADP + H+  (cytoplasm)
   Genes: dgoK

139. aldose-1-epimerase, EC 5.1.3.3
   beta D-Galactose => D-Galactose  (periplasm)
   Genes: galM

140. a-galactosidase (melibiose), EC 3.2.1.22
   H2O + Melibiose => D-Galactose + D-Glucose  (cytoplasm)
   Genes: melA

141. galactokinase, EC 2.7.1.6
   ATP + D-Galactose <=> ADP + alpha-D-Galactose 1-phosphate + H+  (cytoplasm)
   Genes: wcaK or galK

142. glucarate dehydratase, EC 4.2.1.40
   D-Glucarate => 5-Dehydro-4-deoxy-D-glucarate + H2O  (cytoplasm)
   Genes: gudX or gudD

143. Galactitol-1-phosphate dehydrogenase, EC 1.1.1.251, 1.1.1.
   Galactitol 1-phosphate + NAD+ <=> H+ + NADH + D-Tagatose 6-phosphate  (cytoplasm)
   Genes: gatD

144. Phosphofructokinase, EC 2.7.1.11, 2.7.1.144, 2.7.1.56
   ATP + D-Tagatose 6-phosphate => ADP + H+ + D-Tagatose 1,6-biphosphate  (cytoplasm)
   Genes: pfkA

145. glucuronate isomerase (D-glucuronate), EC 5.3.1.12
   D-Glucuronate <=> D-Fructuronate  (cytoplasm)
   Genes: uxaC

146. Mannonate oxidoreductase, EC 1.1.1.57
   D-Mannonate + NAD+ <=> D-Fructuronate + H+ + NADH  (cytoplasm)
   Genes: uxuB

147. Hydroxypyruvate reductase (NADH), EC 1.1.1.26, 1.1.1.29, 1.1.1.81
   H+ + Hydroxypyruvate + NADH => (R)-Glycerate + NAD+  (cytoplasm)
   Genes: ghrA or ghrB

148. Hydroxypyruvate reductase (NADPH), EC 1.1.1, 1.1.1.79, 1.1.1.81
   H+ + Hydroxypyruvate + NADPH => (R)-Glycerate + NADP+  (cytoplasm)
   Genes: ghrA or ghrB

149. b-galactosidase, EC 3.2.1.108, 3.2.1.23
   H2O + Lactose => D-Galactose + D-Glucose  (cytoplasm)
   Genes: lacZ

150. b-galactosidase, EC 3.2.1.108, 3.2.1.23
   H2O + Lactose => D-Galactose + D-Glucose  (periplasm)
   Genes: bglX

151. Lyxose isomerase, EC 5.3.1.-
   L-Lyxose => L-Xylulose  (cytoplasm)
   Genes: rhaA

152. L-xylulokinase, EC 2.7.1.53
   ATP + L-Xylulose => ADP + H+ + L-Xylulose 5-phosphate  (cytoplasm)
   Genes: araB or lyxK

153. malate decarboxylating oxidoreductase (decarboxylating), EC 1.1.1.83
   D-Malate + NAD+ => CO2 + NADH + Pyruvate  (cytoplasm)
   Genes: dmlA

154. 2-O-alpha-mannosyl-6-phosphate-D-glycerate hydrolase, EC 3.2.1.170
   H2O + 2(alpha-D-Mannosyl-6-phosphate)-D-glycerate => (R)-Glycerate + D-Mannose 6-phosphate  (cytoplasm)
   Genes: mngB

155. mannose 6-phosphate phosphatase
   H2O + D-Mannose 6-phosphate => D-Mannose + Phosphate  (cytoplasm)
   Genes: ybiV

156. hexokinase (D-mannose:ATP), EC 2.7.1.1, 2.7.1.7
   ATP + D-Mannose => ADP + H+ + D-Mannose 6-phosphate  (cytoplasm)

157. phosphomannomutase, EC 5.4.2.8
   D-Mannose 1-phosphate <=> D-Mannose 6-phosphate  (cytoplasm)
   Genes: cpsG

158. D-mannonate hydrolyase, EC 4.2.1.8
   D-Mannonate => 2-Dehydro-3-deoxy-D-gluconate + H2O  (cytoplasm)
   Genes: uxuA

159. 2-Oxobutanoate formate lyase, EC 2.3.1, 2.3.1.54
   2-Oxobutanoate + CoA => Formate + Propanoyl-CoA  (cytoplasm)
   Genes: ((pflA and pflB) and grcA) or (pflA and pflB) or (pflA and tdcE)

160. Formyl-CoA Transferase, EC 2.8.3.16
   Formyl-CoA + Oxalate <=> Formate + Oxalyl-CoA  (cytoplasm)
   Genes: frc

161. Oxalyl-CoA decarboxylase, EC 4.1.1.8
   H+ + Oxalyl-CoA => CO2 + Formyl-CoA  (cytoplasm)
   Genes: oxc

162. Phosphoglycolate phosphatase, EC 3.1.3.18
   2-Phosphoglycolate + H2O => Glycolate + Phosphate  (cytoplasm)
   Genes: gph

163. Glycolate oxidase
   Glycolate + Ubiquinone-8 => Glyoxylate + Ubiquinol-8  (cytoplasm)
   Genes: glcD and glcF and glcE

164. Glycolate oxidase
   Glycolate + Menaquinone 8 => Glyoxylate + Menaquinol 8  (cytoplasm)
   Genes: glcD and glcF and glcE

165. Glycolate oxidase
   2-Demethylmenaquinone 8 + Glycolate => 2-Demethylmenaquinol 8 + Glyoxylate  (cytoplasm)
   Genes: glcD and glcF and glcE

166. Phytase (periplasm)
   6 H2O + myo-Inositol hexakisphosphate => myo-Inositol + 6 Phosphate  (periplasm)
   Genes: appA

167. phosphopentomutase 2 (deoxyribose), EC 5.4.2.7
   2-Deoxy-D-ribose 1-phosphate <=> 2-Deoxy-D-ribose 5-phosphate  (cytoplasm)
   Genes: deoB

168. deoxyribose-phosphate aldolase, EC 4.1.2.4
   2-Deoxy-D-ribose 5-phosphate => Acetaldehyde + Glyceraldehyde 3-phosphate  (cytoplasm)
   Genes: deoC

169. Phenylpropanoate Dioxygenase, EC 1.14.12.19
   H+ + NADH + O2 + Phenylpropanoate => cis-3-(3-carboxyethyl)-3,5-cyclohexadiene-1,2-diol + NAD+  (cytoplasm)
   Genes: hcaE and hcaF and hcaC and hcaD

170. 2,3-dihydroxyphenylpropionate dehydrogenase, EC 1.3.1.87
   cis-3-(3-carboxyethyl)-3,5-cyclohexadiene-1,2-diol + NAD+ => 3-(2,3-Dihydroxyphenyl)propanoate + H+ + NADH  (cytoplasm)
   Genes: hcaB

171. ribose 1-phosphokinase
   ATP + alpha-D-Ribose 1-phosphate => ADP + H+ + D-Ribose 1,5-bisphosphate  (cytoplasm)

172. ribose-1,5-bisphosphokinase, EC 2.7.4.23
   ATP + D-Ribose 1,5-bisphosphate => ADP + 5-Phospho-alpha-D-ribose 1-diphosphate  (cytoplasm)
   Genes: phnN

173. ribose 5-phosphate phosphatase
   H2O + alpha-D-Ribose 5-phosphate => Phosphate + D-Ribose  (periplasm)
   Genes: aphA

174. L-rhamnose isomerase, EC 5.3.1.14
   L-Rhamnose <=> L-Rhamnulose  (cytoplasm)
   Genes: rhaA

175. rhamnulokinase, EC 2.7.1.5
   ATP + L-Rhamnulose => ADP + H+ + L-Rhamnulose 1-phosphate  (cytoplasm)
   Genes: rhaB

176. L(+)-tartrate dehydratase, EC 4.2.1.32
   L-tartrate => H2O + Oxaloacetate  (cytoplasm)
   Genes: ttdA and ttdB

177. Taurine dioxygenase, EC 1.14.11.17
   2-Oxoglutarate + O2 + Taurine => Aminoacetaldehyde + CO2 + H+ + Sulfite + Succinate  (cytoplasm)
   Genes: tauD

178. alpha,alpha-trehalase (periplasm), EC 3.2.1.28
   H2O + Trehalose => 2 D-Glucose  (periplasm)
   Genes: treA

179. UDP-N-acetyl-D-galactosamine pyrophosphohydrolase (periplasm), EC 3.6.1.45
   H2O + UDP-N-acetyl-D-galactosamine => N-Acetyl-D-galactosamine 1-phosphate + 2 H+ + UMP  (periplasm)
   Genes: ushA

180. N-acetyl-D-galactosamine 1-phosphatase (periplasm), EC 3.1.3.10
   N-Acetyl-D-galactosamine 1-phosphate + H2O => N-Acetyl-D-galactosamine + Phosphate  (periplasm)

181. UDP-N-acetyl-D-glucosamine pyrophosphohydrolase (periplasm), EC 3.6.1.45
   H2O + UDP-N-acetyl-D-glucosamine => N-Acetyl-D-glucosamine 1-phosphate + 2 H+ + UMP  (periplasm)
   Genes: ushA

182. N-acetyl-D-glucosamine 1-phosphatase (periplasm), EC 3.1.3.10
   N-Acetyl-D-glucosamine 1-phosphate + H2O => N-Acetyl-D-glucosamine + Phosphate  (periplasm)

183. UDPgalactose pyrophosphohydrolase, EC 3.6.1.45
   H2O + UDPgalactose => alpha-D-Galactose 1-phosphate + 2 H+ + UMP  (periplasm)
   Genes: ushA

184. D-galactose 1-phosphatase, EC 3.1.3.94
   alpha-D-Galactose 1-phosphate + H2O => D-Galactose + Phosphate  (periplasm)
   Genes: agp

185. UDPglucose pyrophosphohydrolase, EC 3.6.1.45, 3.6.1.8, 3.6.1.9
   H2O + UDPglucose => D-Glucose 1-phosphate + 2 H+ + UMP  (periplasm)
   Genes: ushA

186. UDP-D-glucuronate pyrophosphohydrolase (periplasm)
   H2O + UDP-D-glucuronate => D-Glucuronate 1-phosphate + 2 H+ + UMP  (periplasm)
   Genes: ushA

187. Glucuronate 1-phosphate phosphatase (periplasm)
   D-Glucuronate 1-phosphate + H2O => D-Glucuronate + Phosphate  (periplasm)

188. Uridine hydrolase, EC 3.2.2.3
   H2O + Uridine => D-Ribose + Uracil  (cytoplasm)
   Genes: rihB or rihA or rihC

189. xylose isomerase, EC 5.3.1.5
   D-Xylose <=> D-Xylulose  (cytoplasm)
   Genes: xylA

190. xylulokinase, EC 2.7.1.17
   ATP + D-Xylulose => ADP + H+ + D-Xylulose 5-phosphate  (cytoplasm)
   Genes: araB or xylB

191. gamma-glutamyl-gamma aminobutyric acid dehydrogenase, EC 1.2.1.-
   gamma-glutamyl-gamma-butyraldehyde + H2O + NADP+ <=> gamma-glutamyl-gamma aminobutyric acid + 2 H+ + NADPH  (cytoplasm)
   Genes: puuC

192. gamma-glutamyl-gamma-aminobutyric acid hydrolase, EC 3.5.1.94
   gamma-glutamyl-gamma aminobutyric acid + H2O => 4-Aminobutanoate + L-Glutamate  (cytoplasm)
   Genes: puuD

193. gamma glutamyl putrescine synthase, EC 6.3.1.11
   ATP + L-Glutamate + Putrescine => ADP + gamma-glutamyl-putrescine + H+ + Phosphate  (cytoplasm)
   Genes: puuA

194. gamma glutamyl putrescine oxidase
   gamma-glutamyl-putrescine + H2O + O2 => gamma-glutamyl-gamma-butyraldehyde + Hydrogen peroxide + Ammonium  (cytoplasm)
   Genes: puuB

Genes: ghrB, mhpA, lyxK, idnO, kdsD, gutQ, amyA, malS, bglA, atoD, atoA, acs, murQ, nanA, rihC, nagA, frmA, feaB, puuC, aldB, alsK, rpiB, allC, alsE, uxaA, malQ, nanE, nanK, araA, ulaG, hcaE, hcaF, hcaC, hcaD, rihB, rihA, ygeX, chbF, dgoK, kdgK, dgoA, paaF, dhaK, dhaL, dhaM, ptsH, ptsI, hcaB, mhpB, nfsB, dkgB, dkgA, yiaK, deoC, fumB, ybiV, fucI, fucK, ygbL, fucA, frc, fruK, frlB, frlC, frlD, suhB, aphA, gpsA, nagB, agp, garD, lgoD, dgoD, wcaK, galK, galM, melA, puuD, puuB, puuA, maa, garL, gudX, gudD, gatD, gldA, glcD, glcF, glcE, glpK, idnK, gntK, uxaC, paaH, mak, mhpC, mhpE, hyi, ghrA, idnD, ulaD, sgbH, lacZ, bglX, aldA, fucO, rhaA, mtlD, dmlA, manA, uxuB, mngB, prpD, prpB, prpC, acnB, malZ, malP, scpB, scpA, uxuA, pflA, pflB, grcA, tdcE, mhpD, oxc, paaZ, paaG, paaJ, paaA, paaB, paaC, paaD, paaE, paaK, pfkA, gph, yqaB, pgm, appA, cpsG, tdcD, scpC, yhfW, deoB, pta, phnN, rbsK, araB, ulaF, sgbE, araD, rhaB, rhaD, srlD, uxaB, ttdA, ttdB, tauD, kbaZ, kbaY, gatZ, gatY, treC, otsB, otsA, treF, treA, glxR, garR, ushA, galE, galT, allD, ulaE, xylA, xylB

Subsystem: Alternate Carbon Metabolism